One subsystem of ul2_transposed_filled_constrained (YahyaFarooqi/AntiGEM), a genome-scale metabolic model of Bacillus subtilis subsp. subtilis str. 168: 11 reactions and 12 genes.
The model file names no subsystems; reactions are grouped by the subsystem or pathway that their identifiers have in BiGG, VMH, KEGG or MetaCyc, so a group may be only a fragment of its pathway.

reaction | equation | compartment | EC | gene rule | PMID
Tetrahydrodipicolinate acetyltransferase | Acetyl-CoA + H2O + 2,3,4,5-Tetrahydrodipicolinate → N Acetyl L 2 amino 6 oxopimelate + Coenzyme A | cytosol | 2.3.1.-, 2.3.1.89 | dapH | -
Acetyl L L diaminopimelate aminotransferase | N Acetyl L 2 amino 6 oxopimelate + L-Glutamate → N6 Acetyl LL 2 6 diaminopimelate + 2-Oxoglutarate | cytosol | - | dapX | -
N6 acetyl LL 2 6 diaminoheptanedioate amidohydrolase | N6 Acetyl LL 2 6 diaminopimelate + H2O → LL-2,6-Diaminoheptanedioate + Acetate | cytosol | - | dapI | -
Imidazole glycerol 3 phosphate synthase | L-Glutamine + 5-[(5-phospho-1-deoxyribulos-1-ylamino)methylideneamino]-1-(5-phosphoribosyl)imidazole-4-carboxamide → 5-Amino-1-(5-Phospho-D-ribosyl)imidazole-4-carboxamide + D-erythro-1-(Imidazol-4-yl)glycerol 3-phosphate + L-Glutamate + 2 H+ | cytosol | 4.1.3.-, 2.4.2.- | hisF | -
Imidazoleglycerol phosphate dehydratase | D-erythro-1-(Imidazol-4-yl)glycerol 3-phosphate + H+ → H2O + 3-(Imidazol-4-yl)-2-oxopropyl phosphate | cytosol | 4.2.1.19 | hisB | -
Histidinol phosphate transaminase | L-Glutamate + 3-(Imidazol-4-yl)-2-oxopropyl phosphate → 2-Oxoglutarate + H+ + L-Histidinol phosphate | cytosol | 2.6.1.9 | hisH or hisC | -
Ornithine transacetylase | N2-Acetyl-L-ornithine + L-Glutamate → N-Acetyl-L-glutamate + L Ornithine | cytosol | 2.3.1.35 | argJ | -
Ornithine carbamoyltransferase | Carbamoyl phosphate + L Ornithine → L-Citrulline + H+ + Phosphate | cytosol | 2.1.3.3 | argF | -
Dihydroxy acid dehydratase  2 3 dihydroxy 3 methylpentanoate | (R)-2,3-Dihydroxy-3-methylpentanoate → R 2 Oxo 3 methylpentanoate + H2O | cytosol | - | ilvD | -
Isoleucine dehydrogenase | R 2 Oxo 3 methylpentanoate + H+ + Nicotinamide adenine dinucleotide - reduced + Ammonium → H2O + L-Isoleucine + Nicotinamide adenine dinucleotide | cytosol | 1.4.1.20, 1.4.1.9 | bcd | -
Phosphoribosyl AMP cyclohydrolase | H2O + H+ + 1-(5-Phosphoribosyl)-AMP → 1-(5-Phosphoribosyl)-5-[(5-phosphoribosylamino)methylideneamino]imidazole-4-carboxamide | cytosol | 3.5.4.19 | hisIE | -

Subsystem: Amino acids and related molecules